Path2Models BMID000000141287: Reactions with no subsystem (part 3 of 3)
Organism: Chlamydophila pneumoniae CWL029
373 reactions and 150 genes.

- 5 H(+) + NADH(2-) + L-glutamine residue <=> 4 H(+) + an ubiquinol + NAD(+) in the intracellular. MNXR62045_i (EC 1.6.5.3), no gene assigned.
- succinate(2-) + L-glutamine residue <=> an ubiquinol + fumarate(2-) in the intracellular. MNXR64189_i (EC 1.3.5.1), encoded by MetaCyc_GHEY_823_MONOMER or MetaCyc_GHEY_824_MONOMER.
- succinate(2-) + a menaquinone <=> a menaquinol + fumarate(2-) in the intracellular. MNXR52112_i (EC 1.3.5.4), no gene assigned.
- protoporphyrinogen(2-) + 3 a menaquinone <=> 3 a menaquinol + Protoporphyrin in the intracellular. MNXR63934_i (EC 1.3.5.3), no gene assigned.
- H(+) + NADH(2-) + a [lipoyl-carrier protein] N6-lipoyl-L-lysine <=> a [lipoyl-carrier protein] N6-dihydrolipoyl-L-lysine + NAD(+) in the intracellular. MNXR61473_i (EC 1.8.1.4), encoded by MetaCyc_GHEY_868_MONOMER.
- H(+) + NADH(2-) + an [apo BCAA dehydrogenase E2 protein] N6-lipoyl-L-lysine <=> an [apo BCAA dehydrogenase E2 protein] N6-dihydrolipoyl-L-lysine + NAD(+) in the intracellular. MNXR22918_i (EC 1.8.1.4), no gene assigned.
- H(+) + NADH(2-) + a [2-oxoglutarate dehydrogenase E2 protein] N6-lipoyl-L-lysine <=> a [2-oxoglutarate dehydrogenase E2 protein] N6-dihydrolipoyl-L-lysine + NAD(+) in the intracellular. MNXR22917_i (EC 1.8.1.4), no gene assigned.
- 2 H2O + 4 ferricytochrome c <=> 4 a reduced c-type cytochrome + dioxygen in the intracellular. MNXR61914_i (EC 1.9.3.1), encoded by MetaCyc_GHEY_105_MONOMER or MetaCyc_GHEY_106_MONOMER.
- 2 Fe(2+) + 2 dioxygen <=> 2 Fe(3+) + 2 superoxide in the intracellular. MNXR22215_i, no gene assigned.
- H(+) + Fe(2+) + hydrogen peroxide <=> Fe(3+) + H2O + hydroxyl in the intracellular. MNXR62621_i, no gene assigned.
- H(+) + 8-oxo-dGTP <=> dGTP(3-) + hydroxyl in the intracellular. MNXR62372_i, no gene assigned.
- H(+) + 8-oxo-GTP <=> GTP + hydroxyl in the intracellular. MNXR62371_i, no gene assigned.
- 2 H(+) + 2 superoxide <=> hydrogen peroxide + dioxygen in the intracellular. superoxide:superoxide oxidoreductase (EC 1.15.1.1), encoded by MetaCyc_GHEY_57_MONOMER.
- H(+) + 2-iminoacetate + hydrogen peroxide <=> glycine + dioxygen in the intracellular. MNXR22261_i (EC 1.4.3.19), no gene assigned.
- L-phenylalanine + 10-formyltetrahydrofolate(2-) + dioxygen <=> L-tyrosine zwitterion + 10-formyltetrahydrofolate-4a-carbinolamine: C20H21N7O8 in the intracellular. RXN-13907, encoded by MetaCyc_GHEY_1091_MONOMER.
- 5,6,7,8-tetrahydrobiopterin + dioxygen + L-phenylalanine <=> 4a-hydroxytetrahydrobiopterin + L-tyrosine zwitterion in the intracellular. L-phenylalanine,tetrahydrobiopterin:oxygen oxidoreductase(4-hydroxylating) (EC 1.14.16.1), encoded by MetaCyc_GHEY_1091_MONOMER.
- S-adenosyl-L-homocysteine + N7-methylguanine46 in tRNA <=> guanine46 in tRNA + S-adenosyl-L-methionine in the intracellular. MNXR24845_i (EC 2.1.1.33), encoded by MetaCyc_GHEY_1028_MONOMER.
- 2 H(+) + an epoxyqueuosine34 in tRNA + adenine + L-methionine zwitterion <=> a 7-aminomethyl-7-deazaguanosine34 in tRNA + S-adenosyl-L-methionine in the intracellular. MNXR24120_i (EC 2.4.99.17), no gene assigned.
- 7-ammoniomethyl-7-deazaguanine + a guanine34 in tRNA <=> a 7-aminomethyl-7-deazaguanosine34 in tRNA + guanine in the intracellular. MNXR63854_i (EC 2.4.2.29), encoded by MetaCyc_GHEY_227_MONOMER.
- H(+) + queuine + a guanine34 in tRNA <=> guanine + queuosine at position 34 of a tRNA in the intracellular. MNXR62085_i (EC 2.4.2.29), encoded by MetaCyc_GHEY_227_MONOMER.
- an epoxyqueuosine34 in tRNA <=> queuosine at position 34 of a tRNA in the intracellular. MNXR49556_i, no gene assigned.
- H(+) + S-adenosyl-L-homocysteine + tRNA containing 5-methylaminomethyl-2-thiouridylate <=> S-adenosyl-L-methionine + a tRNA containing 5-aminomethyl-2-thiouridine in the intracellular. S-adenosyl-L-methionine:tRNA 5-methylaminomethyl-2-thiouridine methyltransferase (EC 2.1.1.61), encoded by MetaCyc_GHEY_454_MONOMER.
- H(+) + NH4(+) <=> NH4(+) in the intracellular. MNXR24226_i, no gene assigned.
- H(+) + 2-iminoacetate + H2O <=> NH4(+) + glyoxylate in the intracellular. MNXR62931_i (EC 1.4.3.19), no gene assigned.
- 4 H(+) + H2O + 4 porphobilinogen(1-) <=> 4 H(+) + 4 NH4(+) + hydroxymethylbilane in the intracellular. MNXR37222_i (EC 2.5.1.61), encoded by MetaCyc_GHEY_52_MONOMER.
- H2O + uroporphyrinogen III(8-) <=> hydroxymethylbilane in the intracellular. MNXR32575_i (EC 4.2.1.75), encoded by MetaCyc_GHEY_538_MONOMER.
- ADP + phosphate + succinyl-CoA <=> CoA + succinate(2-) + ATP in the intracellular. MNXR64187_i (EC 6.2.1.5), encoded by MetaCyc_GHEY_1015_MONOMER or MetaCyc_GHEY_1016_MONOMER.
- NADH(2-) + H2O <=> (6R)-6beta-hydroxy-1,4,5,6-tetrahydronicotinamide adenine dinucleotide in the intracellular. MNXR22349_i, no gene assigned.
- NADH(2-) + H2O <=> (6S)-6beta-hydroxy-1,4,5,6-tetrahydronicotinamide adenine dinucleotide in the intracellular. MNXR22348_i, no gene assigned.
- pyruvate + 3'-phospho-L-histidine <=> a [protein]-L-histidine + phosphoenolpyruvate in the intracellular. MNXR61613_i (EC 2.7.3.9), encoded by MetaCyc_GHEY_38_MONOMER.
- beta-D-glucose 1-phosphate(2-) <=> alpha-D-glucose 1-phosphate(2-) in the intracellular. MNXR37313_i, no gene assigned.
- phosphate + alpha-D-glucose <=> alpha-D-glucose 1-phosphate(2-) + alpha-D-glucose in the intracellular. MNXR63885_i (EC 2.4.1.1), encoded by MetaCyc_GHEY_321_MONOMER.
- a long-linear glucan + alpha-D-glucose <=> a short glucan in the intracellular. MNXR22483_i (EC 2.4.1.25), encoded by MetaCyc_GHEY_340_MONOMER.
- linear maltodextrin + alpha-D-glucose <=> linear maltodextrin + beta-maltose in the intracellular. MNXR62566_i (EC 2.4.1.25), encoded by MetaCyc_GHEY_340_MONOMER.
- linear maltodextrin + phosphate <=> linear maltodextrin + alpha-D-glucose 1-phosphate(2-) in the intracellular. 1,4-alpha-D-Glucan:orthophosphate alpha-D-glucosyltransferase (EC 2.4.1.1), encoded by MetaCyc_GHEY_321_MONOMER.
- a linear malto-oligosaccharide + phosphate <=> a linear malto-oligosaccharide + alpha-D-glucose 1-phosphate(2-) in the intracellular. MNXR37560_i (EC 2.4.1.1), encoded by MetaCyc_GHEY_321_MONOMER.
- alpha-maltotriose + alpha-D-glucose 1-phosphate(2-) <=> alpha-maltotetraose + phosphate in the intracellular. MNXR39737_i (EC 2.4.1.1), encoded by MetaCyc_GHEY_321_MONOMER.
- beta-D-glucose + alpha-maltotetraose <=> alpha-maltotriose + beta-maltose in the intracellular. MNXR39730_i (EC 2.4.1.25), encoded by MetaCyc_GHEY_340_MONOMER.
- beta-D-glucose + alpha-maltoheptaose <=> alpha-maltohexaose + beta-maltose in the intracellular. MNXR39733_i, encoded by MetaCyc_GHEY_340_MONOMER.
- H2O + alpha-maltotriose <=> beta-maltose + alpha-D-glucose in the intracellular. MNXR39720_i (EC 3.2.1.20), no gene assigned.
- ADP + alpha-D-glucose <=> ADP-D-glucose + alpha-D-glucose in the intracellular. MNXR61972_i (EC 2.4.1.21), encoded by MetaCyc_GHEY_989_MONOMER.
- alpha-D-glucose <=> starch in the intracellular. MNXR63373_i (EC 2.4.1.18), encoded by MetaCyc_GHEY_491_MONOMER.
- alpha-D-glucose <=> glycogen in the intracellular. MNXR61970_i (EC 2.4.1.18), encoded by MetaCyc_GHEY_491_MONOMER.
- alpha-maltotetraose + alpha-D-glucose 1-phosphate(2-) <=> glycogen + phosphate in the intracellular. MNXR37145_i (EC 2.4.1.1), encoded by MetaCyc_GHEY_321_MONOMER.
- limit dextrin + alpha-D-glucose 1-phosphate(2-) <=> glycogen + phosphate in the intracellular. MNXR61973_i (EC 2.4.1.1), encoded by MetaCyc_GHEY_321_MONOMER.
- glycogen <=> a glucosylated glycogenin in the intracellular. MNXR22897_i (EC 2.4.1.18), encoded by MetaCyc_GHEY_491_MONOMER.
- alpha-maltotriose + glucan <=> D-glucopyranose + glucan in the intracellular. MNXR62592_i (EC 2.4.1.25), encoded by MetaCyc_GHEY_340_MONOMER.
- H2O + limit dextrin <=> alpha-maltotetraose + a debranched limit dextrin in the intracellular. MNXR63884_i (EC 3.2.1.33), no gene assigned.
- alpha-D-glucose 1-phosphate(2-) <=> a debranched limit dextrin + phosphate in the intracellular. MNXR37839_i (EC 2.4.1.1), encoded by MetaCyc_GHEY_321_MONOMER.
- beta-D-glucose + a debranched limit dextrin <=> a limit dextrin with short branches + H2O in the intracellular. MNXR19762_i (EC 3.2.1.33), no gene assigned.
- limit dextrin <=> a limit dextrin with short branches in the intracellular. MNXR63669_i (EC 2.4.1.25), encoded by MetaCyc_GHEY_340_MONOMER.
- a long-linear glucan + phosphate <=> a long-linear glucan + alpha-D-glucose 1-phosphate(2-) in the intracellular. MNXR37629_i (EC 2.4.1.1), encoded by MetaCyc_GHEY_321_MONOMER.
- beta-D-ribose <=> aldehydo-D-ribose in the intracellular. MNXR24255_i, no gene assigned.
- H2O + cytidine <=> aldehydo-D-ribose + cytosine in the intracellular. MNXR5507_i (EC 3.2.2.-), no gene assigned.
- H2O + uridine <=> uracil + aldehydo-D-ribose in the intracellular. MNXR6175_i (EC 3.2.2.3), no gene assigned.
- uracil + an AP(apurinic or apyrimidinic) site created by glycosylic bond cleavage <=> a DNA with uracil in the intracellular. MNXR24137_i (EC 3.2.2.27), encoded by MetaCyc_GHEY_807_MONOMER.
- H2O + a tRNA precursor <=> mature tRNA + a single-stranded oligoribonucleotide in the intracellular. MNXR61653_i (EC 3.1.26.11), encoded by MetaCyc_GHEY_25_MONOMER.
- H2O + protein polypeptide chain <=> a peptide in the intracellular. MNXR61807_i (EC 3.4.24.-, 3.4.24.55, 3.4.24.76, 3.4.24.77), encoded by MetaCyc_GHEY_637_MONOMER or MetaCyc_GHEY_999_MONOMER.
- oligopeptide <=> a peptide in the intracellular. MNXR61783_i (EC 3.4.21.83, 3.4.24.16, 3.4.24.70), encoded by MetaCyc_GHEY_637_MONOMER or MetaCyc_GHEY_999_MONOMER or MetaCyc_GHEY_141_MONOMER.
- protein polypeptide chain <=> a peptide in the intracellular. MNXR61742_i (EC 3.4.11.15, 3.4.11.20, 3.4.11.21, 3.4.11.3, 3.4.11.6, 3.4.18.1, 3.4.21.-, 3.4.21.1, 3.4.21.10, 3.4.21.100, 3.4.21.102, 3.4.21.103, 3.4.21.106, 3.4.21.107, 3.4.21.108, 3.4.21.109, 3.4.21.112, 3.4.21.117, 3.4.21.118, 3.4.21.12, 3.4.21.19, 3.4.21.2, 3.4.21.20, 3.4.21.25, 3.4.21.26, 3.4.21.3, 3.4.21.34, 3.4.21.35, 3.4.21.36, 3.4.21.37, 3.4.21.39, 3.4.21.4, 3.4.21.48, 3.4.21.49, 3.4.21.50, 3.4.21.53, 3.4.21.57, 3.4.21.59, 3.4.21.61, 3.4.21.62, 3.4.21.63, 3.4.21.64, 3.4.21.65, 3.4.21.66, 3.4.21.67, 3.4.21.70, 3.4.21.71, 3.4.21.76, 3.4.21.78, 3.4.21.79, 3.4.21.80, 3.4.21.81, 3.4.21.82, 3.4.21.90, 3.4.21.91, 3.4.21.92, 3.4.21.93, 3.4.21.94, 3.4.21.96, 3.4.21.97, 3.4.21.99, 3.4.22.1, 3.4.22.10, 3.4.22.15, 3.4.22.16, 3.4.22.2, 3.4.22.25, 3.4.22.27, 3.4.22.3, 3.4.22.30, 3.4.22.31, 3.4.22.32, 3.4.22.33, 3.4.22.34, 3.4.22.35, 3.4.22.37, 3.4.22.38, 3.4.22.39, 3.4.22.41, 3.4.22.42, 3.4.22.43, 3.4.22.44, 3.4.22.46, 3.4.22.47, 3.4.22.48, 3.4.22.50, 3.4.22.51, 3.4.22.52, 3.4.22.6, 3.4.22.67, 3.4.22.7, 3.4.22.8, 3.4.23.1, 3.4.23.12, 3.4.23.16, 3.4.23.18, 3.4.23.19, 3.4.23.2, 3.4.23.20, 3.4.23.21, 3.4.23.22, 3.4.23.23, 3.4.23.24, 3.4.23.25, 3.4.23.26, 3.4.23.28, 3.4.23.29, 3.4.23.3, 3.4.23.30, 3.4.23.31, 3.4.23.32, 3.4.23.34, 3.4.23.40, 3.4.23.41, 3.4.23.42, 3.4.23.44, 3.4.23.47, 3.4.23.49, 3.4.23.5, 3.4.24.1, 3.4.24.11, 3.4.24.12, 3.4.24.15, 3.4.24.17, 3.4.24.18, 3.4.24.20, 3.4.24.21, 3.4.24.22, 3.4.24.23, 3.4.24.24, 3.4.24.25, 3.4.24.26, 3.4.24.27, 3.4.24.28, 3.4.24.29, 3.4.24.30, 3.4.24.31, 3.4.24.33, 3.4.24.34, 3.4.24.35, 3.4.24.36, 3.4.24.37, 3.4.24.38, 3.4.24.39, 3.4.24.40, 3.4.24.41, 3.4.24.42, 3.4.24.43, 3.4.24.44, 3.4.24.45, 3.4.24.46, 3.4.24.47, 3.4.24.48, 3.4.24.49, 3.4.24.50, 3.4.24.51, 3.4.24.52, 3.4.24.53, 3.4.24.54, 3.4.24.6, 3.4.24.60, 3.4.24.61, 3.4.24.62, 3.4.24.63, 3.4.24.65, 3.4.24.66, 3.4.24.67, 3.4.24.69, 3.4.24.72, 3.4.24.73, 3.4.24.74, 3.4.24.78, 3.4.24.81, 3.4.24.83, 3.4.24.85, 3.4.25.1, 5.3.4.1), encoded by MetaCyc_GHEY_637_MONOMER or MetaCyc_GHEY_999_MONOMER or MetaCyc_GHEY_574_MONOMER or MetaCyc_GHEY_27_MONOMER or MetaCyc_GHEY_882_MONOMER.
- polypeptide <=> a peptide in the intracellular. MNXR61808_i (EC 3.4.24.56), encoded by MetaCyc_GHEY_999_MONOMER.
- H2O + protein polypeptide chain <=> an L-amino acid + a peptide in the intracellular. MNXR61741_i (EC 3.4.11.-, 3.4.11.13, 3.4.11.22, 3.4.11.23), encoded by MetaCyc_GHEY_848_MONOMER.
- an L-amino acid + L-aspartate(1-) <=> a dipetide with aspartate at N-terminal + H2O in the intracellular. MNXR36924_i (EC 3.4.13.21), encoded by MetaCyc_GHEY_283_MONOMER.
- H2O + a peptide <=> an L-amino acid + a peptide in the intracellular. MNXR61739_i (EC 3.4.11.1, 3.4.11.14, 3.4.11.16, 3.4.11.9, 3.4.16.5, 3.4.17.1, 3.4.17.18, 3.4.17.19), encoded by MetaCyc_GHEY_848_MONOMER or MetaCyc_GHEY_400_MONOMER.
- H2O + a peptide with a leader sequence <=> a leader sequence + a peptide in the intracellular. MNXR61786_i (EC 3.4.21.89), encoded by MetaCyc_GHEY_114_MONOMER.
- H2O + a O-sialoglycoprotein <=> a peptide in the intracellular. MNXR61809_i (EC 3.4.24.57), encoded by MetaCyc_GHEY_30_MONOMER.
- H2O + a protein with N-terminal methionine <=> L-methionine zwitterion + a peptide in the intracellular. MNXR61744_i (EC 3.4.11.18), encoded by MetaCyc_GHEY_1053_MONOMER.
- single-stranded DNA <=> a short RNA Segment in the intracellular. MNXR63873_i (EC 2.7.7.-), encoded by MetaCyc_GHEY_983_MONOMER.
- a 3'-terminal unsaturated sugar + a 5'-phosphopolynucleotide <=> a DNA containing abasic site in the intracellular. MNXR20028_i (EC 4.2.99.18), encoded by MetaCyc_GHEY_872_MONOMER.
- a DNA segment <=> a DNA segment in reverse orientation in the intracellular. MNXR24194_i (EC 5.99.1.-), encoded by MetaCyc_GHEY_796_MONOMER.
- glycolaldehyde + 2-amino-6-(hydroxymethyl)-7,8-dihydropteridin-4-ol <=> 7,8-dihydromonapterin in the intracellular. MNXR62226_i (EC 4.1.2.25), encoded by MetaCyc_GHEY_791_MONOMER.
- double-stranded DNA <=> a 5'-phosphooligonucleotide in the intracellular. MNXR63859_i (EC 3.1.11.5), encoded by MetaCyc_GHEY_127_MONOMER or MetaCyc_GHEY_769_MONOMER or MetaCyc_GHEY_770_MONOMER or MetaCyc_GHEY_786_MONOMER.
- peptidylproline (ω = 180) <=> peptidylproline (ω = 0) in the intracellular. MNXR49336_i (EC 5.2.1.8), encoded by MetaCyc_GHEY_688_MONOMER.
- H2O + acyl-CoA <=> H(+) + CoA + fatty acid anion in the intracellular. Acyl-CoA hydrolase (EC 3.1.2.18, 3.1.2.19, 3.1.2.20), encoded by MetaCyc_GHEY_680_MONOMER.
- H2O + 3-trans,5-cis-tetradecadienoyl-CoA <=> H(+) + CoA + 3-trans,5-cis-tetradecadienoate in the intracellular. MNXR63918_i (EC 3.1.2.-), encoded by MetaCyc_GHEY_680_MONOMER.
- H2O + a 2,3,4-saturated fatty acyl CoA <=> H(+) + CoA + a 2,3,4-saturated fatty acid in the intracellular. MNXR64197_i (EC 3.1.2.2), no gene assigned.
- ADP + single-stranded DNA + phosphate <=> a supercoiled duplex DNA + ATP in the intracellular. MNXR63871_i, encoded by MetaCyc_GHEY_641_MONOMER.
- AMP + RNase II substrate with no poly-A tail <=> RNase II poly-A substrate mRNA in the intracellular. MNXR24324_i (EC 3.1.13.1), encoded by MetaCyc_GHEY_520_MONOMER.
- DNA with G-A mismatch <=> DNA with removed adenine mismatch leaving an AP site in the intracellular. MNXR24146_i, encoded by MetaCyc_GHEY_417_MONOMER.
- ATP + double-stranded DNA <=> a negatively supercoiled DNA + ADP + phosphate in the intracellular. MNXR61838_i (EC 5.99.1.3), encoded by MetaCyc_GHEY_288_MONOMER or MetaCyc_GHEY_289_MONOMER.
- a negatively supercoiled DNA <=> a relaxed DNA in the intracellular. MNXR20040_i (EC 5.99.1.2), encoded by MetaCyc_GHEY_746_MONOMER or MetaCyc_GHEY_747_MONOMER or MetaCyc_GHEY_803_MONOMER.
- (6R)-5,10-methenyltetrahydrofolate + ADP + phosphate <=> (6S)-5-formyltetrahydrofolate(2-) + ATP in the intracellular. MNXR2316_i (EC 6.3.3.2), no gene assigned.
- acetoacetate + butanoyl-CoA <=> butyrate + acetoacetyl-CoA in the intracellular. MNXR61623_i (EC 2.8.3.9), no gene assigned.
- 3-trans,5-cis-tetradecadienoyl-CoA <=> 2-trans,5-cis-tetradecadienoyl-CoA in the intracellular. MNXR63919_i, no gene assigned.
- H2O + 2-trans,5-cis-tetradecadienoyl-CoA <=> 3-hydroxy-5-cis-tetradecenoyl-CoA in the intracellular. MNXR24269_i, no gene assigned.
- H(+) + guanosine 3',5'-bis(diphosphate) + AMP <=> ATP + GDP(2-) in the intracellular. MNXR55552_i (EC 2.7.6.5), no gene assigned.
- H2O + dGDP + an oxidized NrdH glutaredoxin-like protein <=> GDP(2-) + a reduced NrdH glutaredoxin-like protein in the intracellular. MNXR63988_i (EC 1.17.4.-), no gene assigned.
- H2O + dADP + an oxidized NrdH glutaredoxin-like protein <=> ADP + a reduced NrdH glutaredoxin-like protein in the intracellular. MNXR63987_i (EC 1.17.4.-), no gene assigned.
- a peptidoglycan dimer (meso-diaminopimelate containing) + 2 H2O <=> a peptidoglycan with D,D cross-links (meso-diaminopimelate containing) + 2 D-alanine zwitterion + Undecaprenyl diphosphate in the intracellular. MNXR62348_i (EC 3.4.16.4), no gene assigned.
- D-alanine zwitterion + a N-acetylglucosamine--N-acetylmuramyl-(tetrapeptide) pyrophosphoryl-undecaprenol <=> a lipid II + H2O in the intracellular. MNXR19851_i (EC 3.4.16.4), encoded by MetaCyc_GHEY_699_MONOMER.
- 4 H2O + 2 a peptidoglycan dimer (mycobacteria) <=> H(+) + a peptidoglycan with D,D cross-links (mycobacteria) + 4 D-alanine zwitterion + ω, mono-trans,octa-cis-decaprenyl diphosphate in the intracellular. MNXR21182_i, no gene assigned.
- H(+) + ω, mono-trans,octa-cis-decaprenyl diphosphate + a peptidoglycan dimer (mycobacteria) <=> 2 N-acetylglucosamine--N-acetylmuramyl-(pentapeptide) pyrophosphoryl-decaprenol in the intracellular. MNXR21372_i (EC 2.4.1.-), no gene assigned.
- H(+) + N-acetylglucosamine--N-acetylmuramyl-(pentapeptide) pyrophosphoryl-decaprenol + UDP <=> N-acetylmuramoyl-pentapeptide-diphospho-decaprenol + UDP-N-acetyl-alpha-D-glucosamine(2-) in the intracellular. MNXR62270_i (EC 2.4.1.227), encoded by MetaCyc_GHEY_945_MONOMER.
- UDP-N-acetylmuramoyl-L-alanyl-D-glutamyl-6-carboxy-L-lysyl-D-alanyl-D-alanine + trans,octacis-decaprenyl phosphate <=> N-acetylmuramoyl-pentapeptide-diphospho-decaprenol + UMP(2-) in the intracellular. MNXR62269_i (EC 2.7.8.-), no gene assigned.
- ditrans,octacis-undecaprenyl phosphate + UDP-N-acetylmuramoyl-L-alanyl-γ-D-glutamyl-L-lysyl-D-alanine <=> N-acetylmuramoyl-L-alanyl-γ-D-glutamyl-L-lysyl- D-alanyl-diphosphoundecaprenol + UMP(2-) in the intracellular. MNXR37391_i (EC 2.7.8.13), encoded by MetaCyc_GHEY_941_MONOMER.
- H(+) + N-acetylmuramoyl-L-alanyl-D-glutamyl-L-lysyl-D-alanine-diphosphoundecaprenyl-N-acetylglucosamine + UDP <=> N-acetylmuramoyl-L-alanyl-γ-D-glutamyl-L-lysyl- D-alanyl-diphosphoundecaprenol + UDP-N-acetyl-alpha-D-glucosamine(2-) in the intracellular. MNXR62354_i (EC 2.4.1.227), encoded by MetaCyc_GHEY_945_MONOMER.
- UDP-N-acetylmuramoyl-L-alanyl-gamma-D-glutamyl-L-lysyl-D-alanyl-D-alanine(3-) + ditrans,octacis-undecaprenyl phosphate <=> undecaprenyldiphosphonato-N-acetylmuramoyl-L-alanyl-D-gamma-glutamyl-L-lysyl-D-alanyl-D-alanine + UMP(2-) in the intracellular. MNXR36198_i (EC 2.7.8.13), encoded by MetaCyc_GHEY_941_MONOMER.
- 4 H2O + 2 a peptidoglycan dimer (mycobacteria) <=> H(+) + a peptidoglycan with L,D cross-links (mycobacteria) + 4 D-alanine zwitterion + ω, mono-trans,octa-cis-decaprenyl diphosphate in the intracellular. MNXR21181_i, no gene assigned.
- undecaprenyldiphosphonato-N-acetyl-(N-acetylglucosaminyl)muramoyl-L-alanyl-gamma-D-glutamyl-L-lysyl-D-alanyl-D-alanine + peptidoglycan <=> peptidoglycan + Undecaprenyl diphosphate in the intracellular. MNXR61525_i (EC 2.4.1.129), no gene assigned.
- H2O + peptidoglycan <=> N-acetyl-D-glucosamine + a peptidoglycan with cleaved N-acetyl-glucosamine in the intracellular. MNXR61699_i (EC 3.2.1.17), encoded by MetaCyc_GHEY_943_MONOMER.
- H(+) + a peptidoglycan dimer (meso-diaminopimelate containing) + Undecaprenyl diphosphate <=> 2 N-acetylmuramoyl-L-alanyl-D-glutamyl-meso-2,6-diaminopimelyl-D-alanyl-D-alanine-diphosphoundecaprenyl-N-acetylglucosamine in the intracellular. MNXR63920_i (EC 2.4.1.129), no gene assigned.
- H2O + N-substituted aminoacyl-tRNA <=> an N-substituted amino acid + polynucleotide in the intracellular. MNXR61873_i (EC 3.1.1.29), encoded by MetaCyc_GHEY_992_MONOMER.
- a peptidyl aminoacyl tRNA + polynucleotide <=> a peptidyl tRNA + alpha-aminoacyl-tRNA in the intracellular. MNXR62063_i (EC 2.3.2.12), encoded by MetaCyc_GHEY_435_MONOMER or MetaCyc_GHEY_721_MONOMER.
- H2O + Asn-tRNA(Asn) <=> 2 H(+) + L-asparagine zwitterion + tRNA(Asn) in the intracellular. MNXR62606_i (EC 3.1.1.29), encoded by MetaCyc_GHEY_992_MONOMER.
- a cis-Δ3-decenoyl-[acp] <=> a trans-Δ2-decenoyl-[acp] in the intracellular. MNXR20037_i (EC 5.3.3.14), no gene assigned.
- an AP(apurinic or apyrimidinic) site created by glycosylic bond cleavage <=> AP site removed from DNA in the intracellular. MNXR19648_i (EC 3.1.21.2), encoded by MetaCyc_GHEY_764_MONOMER.
- (6S)-5,6,7,8-tetrahydrofolate + N-formylmethionyl-tRNA(fMet) <=> 10-formyltetrahydrofolate(2-) + L-methionyl-tRNA(fMet) in the intracellular. MNXR62026_i (EC 2.1.2.9), encoded by MetaCyc_GHEY_675_MONOMER.
- DNA combined with exogenous DNA to form a recombinational junction <=> resolution of recombinational junction formation of two intact strands in the intracellular. MNXR19655_i (EC 3.1.22.4), encoded by MetaCyc_GHEY_247_MONOMER or MetaCyc_GHEY_405_MONOMER or MetaCyc_GHEY_646_MONOMER.
- a tRNA pseudouridine38-40 <=> a tRNA uridine38-40 in the intracellular. MNXR48354_i (EC 5.4.99.12), encoded by MetaCyc_GHEY_333_MONOMER or MetaCyc_GHEY_601_MONOMER.
- H2O + thiamine(1+) monophosphate(2-) <=> thiamine(1+) + phosphate in the intracellular. MNXR5047_i (EC 3.1.3.2), encoded by MetaCyc_GHEY_274_MONOMER.
- a primary alcohol + phosphate <=> phosphate monoester (0) + H2O in the intracellular. phosphate-monoester phosphohydrolase (EC 3.1.3.1, 3.1.3.2), encoded by MetaCyc_GHEY_274_MONOMER.
- sn-glycerol 1-phosphate(2-) + a diacylglycerol prolipoprotein <=> a prolipoprotein + sn-glycerol 3-phosphate(2-) in the intracellular. MNXR63856_i, encoded by MetaCyc_GHEY_325_MONOMER.
- a prolipoprotein + H2O <=> a cleaved lipoprotein signal peptide + lipoprotein in the intracellular. MNXR61799_i (EC 3.4.23.36), encoded by MetaCyc_GHEY_552_MONOMER.
- hexadecanedioyl-CoA: C37H60N7O19P3S + sn-glycerol 3-phosphate(2-) <=> CoA + 1-C16:0-DCA-2-LPA: C19H35O9P in the intracellular. RXN-13805, encoded by MetaCyc_GHEY_1004_MONOMER.
- ATP + protein polypeptide chain <=> a phosphoprotein + ADP in the intracellular. ATP:protein phosphotransferase (EC 2.7.1.13, 2.7.11.1, 2.7.11.10, 2.7.11.11, 2.7.11.12, 2.7.11.13, 2.7.11.17, 2.7.11.21, 2.7.11.22, 2.7.11.24, 2.7.11.25, 2.7.11.30, 2.7.11.8, 2.7.11.9, 2.7.12.1, 2.7.12.2), encoded by MetaCyc_GHEY_308_MONOMER or MetaCyc_GHEY_98_MONOMER.
- thioredoxin <=> thioredoxin disulfide + 2 e(-) in the intracellular. MNXR64198_i, no gene assigned.
- thioredoxin + ribonucleoside diphosphate <=> thioredoxin disulfide + H2O + 2'-deoxyribonucleoside diphosphate in the intracellular. 2'-Deoxyribonucleoside diphosphate:oxidized-thioredoxin 2'-oxidoreductase (EC 1.17.4.1), encoded by MetaCyc_GHEY_1026_MONOMER or MetaCyc_GHEY_1027_MONOMER.
- glycine + L-tyrosine zwitterion + L-aspartate(1-) + L-lysinium(1+) + L-threonine zwitterion + L-isoleucine zwitterion + L-leucine zwitterion + L-valine zwitterion + L-argininium(1+) + L-asparagine zwitterion + glutamate(1-) + L-glutamine zwitterion + L-proline + L-histidine zwitterion + L-alanine zwitterion + L-serine + L-cysteine zwitterion + L-methionine zwitterion + L-phenylalanine + L-tryptophan zwitterion + AMP + GMP(3-) + CMP + UMP(2-) + dAMP + dGMP(2-) + dCMP(2-) + dTMP + glycogen + ATP => ADP + phosphate + biomass in the biomass. BIOMASS_REACTION, no gene assigned.